# Polyketide sugar unit biosynthesis - Bradyrhizobium sp. BF49
KEGG pathway brad00523
Organism: Bradyrhizobium sp. BF49 (Prokaryotes > Bacteria > Alphaproteobacteria > Bradyrhizobium)
The steps and any description are KEGG's general ones. This genome's genes are matched to them by orthology.
Class: Metabolism > Metabolism of terpenoids and polyketides

dTDP-L-Rha biosynthesis, Glc-1P => dTDP-L-Rha (module M00793, complete in this genome)
1. D-Glucose 1-phosphate => dTDP-glucose. dTTP + D-Glucose 1-phosphate <=> Diphosphate + dTDP-glucose (R02328, EC 2.7.7.24). Catalysed by glucose-1-phosphate thymidylyltransferase: BF49_2512, BF49_5300.
2. dTDP-glucose => dTDP-4-oxo-6-deoxy-D-glucose. dTDP-glucose <=> dTDP-4-oxo-6-deoxy-D-glucose + H2O (R06513, EC 4.2.1.46). Catalysed by dTDP-glucose 4,6-dehydratase: BF49_2513.
3. dTDP-4-oxo-6-deoxy-D-glucose <=> dTDP-4-dehydro-beta-L-rhamnose (R06514, EC 5.1.3.13). Catalysed by dTDP-4-dehydrorhamnose 3,5-epimerase: BF49_2511.
4. dTDP-4-dehydro-beta-L-rhamnose => dTDP-L-rhamnose. dTDP-L-rhamnose + NADP+ <=> dTDP-4-dehydro-beta-L-rhamnose + NADPH + H+ (R02777, EC 1.1.1.133). Catalysed by dTDP-4-dehydrorhamnose reductase: BF49_2510.

Further reactions
* dTDP-6-deoxy-beta-L-talose <=> dTDP-L-rhamnose (R10279, EC 5.1.3.25). Catalysed by dTDP-L-rhamnose 4-epimerase: BF49_5296.

Compounds on the reference map, across all species
D-Glucose 1-phosphate; dTDP-4-dehydro-beta-L-rhamnose; dTDP-glucose; dTDP-6-deoxy-beta-L-talose; dTDP-L-rhamnose; dTDP-4-amino-4,6-dideoxy-D-glucose; dTDP-D-glucuronate; dTDP-3,4-dioxo-2,6-dideoxy-D-glucose; dTDP-D-fucose; dTDP-4-dimethylamino-4,6-dideoxy-5-C-methyl-D-allose; dTDP-4-oxo-5-C-methyl-L-rhamnose; dTDP-4-amino-4,6-dideoxy-5-C-methyl-D-allose; dTDP-4-oxo-6-deoxy-D-glucose; dTDP-3-oxo-6-deoxy-D-glucose; dTDP-3-oxo-4,6-dideoxy-D-glucose; dTDP-3-amino-3,4,6-trideoxy-D-glucose; dTDP-D-desosamine; dTDP-6-deoxy-D-allose; dTDP-3-methyl-4-oxo-2,6-dideoxy-L-allose; dTDP-L-mycarose; Maltol; dTDP-L-megosamine; dTDP-L-olivose; dTDP-L-oleandrose; dTDP-4-oxo-2,6-dideoxy-D-glucose; dTDP-3-amino-3,6-dideoxy-D-glucose; dTDP-4-oxo-6-deoxy-D-allose; dTDP-4-oxo-2,6-dideoxy-L-mannose; dTDP-4-oxo-2,6-dideoxy-D-allose; dTDP-D-mycaminose; dTDP-3-amino-2,3,6-trideoxy-4-keto-D-glucose; dTDP-5-dimethyl-L-lyxose; dTDP-3-oxo-2,6-dideoxy-D-glucose; dTDP-2,6-dideoxy-D-kanosamine; dTDP-D-angolosamine; dTDP-4-oxo-2,3,6-trideoxy-D-glucose; dTDP-4-amino-2,3,4,6-tetradeoxy-D-glucose; dTDP-D-forosamine; dTDP-3-methyl-4-oxo-2,6-dideoxy-D-glucose; dTDP-3-amino-3,6-dideoxy-alpha-D-galactopyranose; dTDP-3-dimethylamino-3,6-dideoxy-alpha-D-galactopyranose; dTDP-3-dehydro-6-deoxy-alpha-D-galactopyranose; dTDP-3-acetamido-3,6-dideoxy-alpha-D-galactopyranose; dTDP-alpha-D-fucofuranose; dTDP-3-O-methyl-4-oxo-2,6-dideoxy-L-mannose; dTDP-3-N,N-dimethylamino-2,3,6-trideoxy-4-keto-D-glucose; dTDP-3-N,N-dimethylamino-4-oxo-2,3,6-trideoxy-L-allose; dTDP-4-hydroxyamino-4,6-dideoxy-alpha-D-glucose; dTDP-4-deoxy-4-thio-alpha-D-digitoxose; dTDP-3-O-methyl-beta-L-rhamnose; dTDP-4-oxo-alpha-D-xylose; dTDP-4-oxo-2-deoxy-alpha-D-pentos-2-ene; dTDP-4-oxo-2-deoxy-beta-L-xylose; dTDP-4-amino-2,4-dideoxy-beta-L-xylose; dTDP-4-methylamino-2,4-dideoxy-beta-L-xylose; dTDP-4-ethylamino-3-O-methyl-2,4-dideoxy-L-threo-pentopyranose; dTDP-3-methyl-4-oxo-alpha-D-ribopyranose; dTDP-madurosamine

Modules complete in this genome
* dTDP-L-Rha biosynthesis, Glc-1P => dTDP-L-Rha (M00793)

Related pathways
* Novobiocin biosynthesis; Amino sugar and nucleotide sugar metabolism; Streptomycin biosynthesis; Biosynthesis of enediyne antibiotics
